Path2Models BMID000000142132: Reactions with no subsystem
Organism: Escherichia coli O78:H11 (strain H10407 / ETEC)
21 reactions and 54 genes.

- AH2 + fumarate(2-) <=> succinate(2-) + an oxidized electron acceptor in the intracellular. succinate:acceptor oxidoreductase (EC 1.3.99.1), encoded by ETEC_0732 or ETEC_0733 or ETEC_0734 or ETEC_0735 or ETEC_4500 or ETEC_4501 or ETEC_4502 or ETEC_4503. KEGG R00412.
- H(+) + succinate(2-) + cystathionine <=> L-cysteine zwitterion + O-succinyl-L-homoserinate(1-) in the intracellular. R02508 (EC 2.5.1.48), encoded by ETEC_4208. KEGG R02508.
- H(+) + thioredoxin + trioxidosulfanidosulfate(1-) + O-acetyl-L-serine zwitterion <=> thioredoxin disulfide + acetate + L-cysteine zwitterion + HSO(3)(-) in the intracellular. O3-acetyl-L-serine:thiosulfate 2-amino-2-carboxyethyltransferase (reducing, L-cysteine-forming) (EC 2.5.1.47, 2.5.1.49, 4.2.99.8), encoded by ETEC_2527 or ETEC_2534. KEGG R04859.
- citrate <=> acetate + oxaloacetate in the intracellular. citrate oxaloacetate-lyase (forming acetate from the pro-S carboxymethyl group of citrate) (EC 4.1.3.6), encoded by ETEC_0644 or ETEC_0645 or ETEC_0731. KEGG R00362.
- 2 H2O + formaldehyde <=> methanol + hydrogen peroxide in the intracellular. methanol:hydrogen-peroxide oxidoreductase (EC 1.11.1.21, 1.11.1.6, 1.11.1.7), encoded by ETEC_1764 or ETEC_4211. KEGG R00602.
- C15814 <=> C15815 in the intracellular. R07462 (EC 2.7.7.73), encoded by ETEC_4252. KEGG R07462.
- 2-iminoacetate + C15815 + L-tyrosine zwitterion <=> 4-methyl-5-(2-phosphonatooxyethyl)thiazole(2-) in the intracellular. R07465, encoded by ETEC_4250. KEGG R07465.
- 4-methyl-5-(2-phosphonatooxyethyl)thiazole(2-) <=> C15815 + 1-deoxy-D-xylulose 5-phosphate(2-) + L-tyrosine zwitterion in the intracellular. R07464, encoded by ETEC_4250 or ETEC_4249. KEGG R07464.
- H2O + cystathionine <=> homocysteine zwitterion + NH4(+) + pyruvate in the intracellular. Cystathionine L-homocysteine-lyase (deaminating) (EC 4.4.1.8), encoded by ETEC_1656 or ETEC_3280. KEGG R01285.
- pyruvate + 2-Hydroxyethyl-ThPP <=> H(+) + 2-acetyllactate + Thiamine diphosphate in the intracellular. 2-Acetolactate pyruvate-lyase (carboxylating) (EC 2.2.1.6), encoded by ETEC_0076 or ETEC_0077 or ETEC_3964 or ETEC_3965 or ETEC_4051 or ETEC_4052. KEGG R03050, R04672.
- CoA + pyruvate + NAD(+) <=> NADH(2-) + CO(2) + acetyl-CoA(4-) in the intracellular. pyruvate:NAD+ 2-oxidoreductase (CoA-acetylating) (EC 1.2.1.-, 1.2.1.51, 1.2.4.1, 1.8.1.4, 2.3.1.12), encoded by ETEC_0110 or ETEC_0111 or ETEC_0112 or ETEC_0890 or ETEC_0971 or ETEC_3382 or ETEC_4219. KEGG R00209.
- acetyl-CoA(4-) + Carboxybiotin-carboxyl-carrier protein <=> malonyl-CoA(5-) + Holo-[carboxylase] in the intracellular. Acetyl-CoA:carbon-dioxide ligase (ADP-forming) (EC 6.4.1.2), encoded by ETEC_0180 or ETEC_2452 or ETEC_3514 or ETEC_3515. KEGG R04386.
- ATP + bicarbonate + Holo-[carboxylase] <=> Carboxybiotin-carboxyl-carrier protein + ADP + phosphate in the intracellular. biotin-carboxyl-carrier-protein:carbon-dioxide ligase (ADP-forming) (EC 6.3.4.14), encoded by ETEC_3515 or ETEC_0180 or ETEC_2452 or ETEC_3514. KEGG R04385.
- CoA + 2-oxoglutarate + NAD(+) <=> NADH(2-) + CO(2) + succinyl-CoA(5-) in the intracellular. 2-Oxoglutarate dehydrogenase complex (EC 1.2.1.52, 1.2.4.2, 1.8.1.4, 2.3.1.61), encoded by ETEC_0112 or ETEC_0736 or ETEC_0737. KEGG R08549.
- 2 H(+) + 2-oxoglutarate + Enzyme N6-(lipoyl)lysine <=> CO(2) + [Dihydrolipoyllysine-residue succinyltransferase] S-succinyldihydrolipoyllysine in the intracellular. 2-oxoglutarate:[dihydrolipoyllysine-residue succinyltransferase]-lipoyllysine 2-oxidoreductase (decarboxylating, acceptor-succinylating) (EC 1.2.4.2), encoded by ETEC_0112 or ETEC_0736 or ETEC_0737. KEGG R01700.
- H(+) + formate <=> CO(2) + H2 in the intracellular. R09094, encoded by ETEC_1545 or ETEC_1546 or ETEC_1547 or ETEC_4162 or ETEC_4163 or ETEC_4164 or ETEC_4389. KEGG R09094.
- NAD(+) + (2R,3S)-3-isopropylmalate(2-) <=> NADH(2-) + CO(2) + 4-methyl-2-oxopentanoate in the intracellular. RXN-13158.c (EC 1.1.1.85), encoded by ETEC_0072. KEGG R10052.
- 3 H(+) + 2 NADH(2-) + L-histidine zwitterion <=> L-histidinol(1+) + H2O + 2 NAD(+) in the intracellular. L-Histidinol:NAD+ oxidoreductase (EC 1.1.1.23), encoded by ETEC_2164. KEGG R01158.
- isocitrate(3-) <=> citrate in the intracellular. citrate hydroxymutase (EC 4.2.1.3), encoded by ETEC_0114 or ETEC_0778 or ETEC_1380. KEGG R01324.
- (2S)-2-isopropylmalate(2-) <=> (2R,3S)-3-isopropylmalate(2-) in the intracellular. 3-isopropylmalate dehydratase (EC 4.2.1.33), encoded by ETEC_0071 or ETEC_0070. KEGG R10170.
- glycine + L-tyrosine zwitterion + L-aspartate(1-) + L-lysinium(1+) + L-threonine zwitterion + L-isoleucine zwitterion + L-leucine zwitterion + L-valine zwitterion + L-argininium(1+) + L-asparagine zwitterion + glutamate(1-) + L-glutamine zwitterion + L-proline + L-histidine zwitterion + L-alanine zwitterion + L-serine + L-cysteine zwitterion + L-methionine zwitterion + L-phenylalanine + L-tryptophan zwitterion + AMP + GMP(3-) + CMP + UMP(2-) + dAMP + dGMP(2-) + dCMP(2-) + dTMP + glycogen + ATP => ADP + phosphate + biomass in the biomass. BIOMASS_REACTION, no gene assigned.